Nitrogen metabolism in Salmonella enterica subsp enterica serovar Dublin str CT 02021853
Subsystem of AGORA2 Salmonella enterica subsp enterica serovar Dublin str CT 02021853, a genome-scale metabolic model of Salmonella enterica subsp enterica serovar Dublin str CT 02021853, version 2.01. It holds 4 reactions and 4 genes.

reaction | equation | compartment | EC | gene rule | PMID
NADH:hydroxylamine oxidoreductase | H2O + NAD+ + Ammonium ⇌ 2 H+ + Hydroxylamine + NADH | cytosol | - | WP_000458788.1 or SED_RS05175 | -
nitric oxide dioxygenase | NADH + 2 Nitric oxide + 2 O2 → H+ + NAD+ + 2 Nitrate | cytosol | 1.14.12.17 | 439851.8.2920_88.peg | -
nitric oxide dioxygenase | NADPH + 2 Nitric oxide + 2 O2 → H+ + NADP+ + 2 Nitrate | cytosol | 1.14.12.17 | 439851.8.2920_88.peg | -
Ureidoglycolate hydrolase | H2O + 2 H+ + (-)-Ureidoglycolate → CO2 + glyoxylate + 2 Ammonium | cytosol | 3.5.3.19 | SED_RS03060 | -

Genes: WP_000458788.1, SED_RS05175, 439851.8.2920_88.peg, SED_RS03060